Phospholipid Biosynthesis CL(18:0/18:0/18:0/18:0) (SMP0001787, PW001772)

Organism: Escherichia coli
Category: Metabolite Pathway / Metabolic

Steps
1. Dihydroxyacetone phosphate + Hydrogen Ion + NADPH => NADP + Glycerol 3-phosphate; catalysed by glycerol-3-phosphate dehydrogenase (aerobic) (gpsA); EC 1.1.1.94
2. Acyl carrier protein (acpP) + Glycerol 3-phosphate => Acyl carrier protein (acpP) + LPA(18:1(9Z)/0:0); catalysed by Glycerol-3-phosphate acyltransferase (plsB)
3. LPA(18:1(9Z)/0:0) + Stearoyl-CoA => Coenzyme A + DG(19:1(9Z)/18:1(9Z)/0:0); catalysed by 1-acyl-sn-glycerol-3-phosphate acyltransferase (plsC)
4. Acyl carrier protein (acpP) + LPA(18:1(9Z)/0:0) => Acyl carrier protein (acpP) + DG(19:1(9Z)/18:1(9Z)/0:0); catalysed by 1-acyl-sn-glycerol-3-phosphate acyltransferase (plsC)
5. Octadecenoyl-CoA (N-C18:1CoA) + Glycerol 3-phosphate => Coenzyme A + LPA(18:1(9Z)/0:0); catalysed by Glycerol-3-phosphate acyltransferase (plsB)
6. Cytidine triphosphate + Hydrogen Ion + DG(18:0/18:0/0:0) => Pyrophosphate + CDP-DG(18:0/18:0); catalysed by Phosphatidate cytidylyltransferase (cdsA)
7. L-Serine + CDP-DG(18:0/18:0) => Cytidine monophosphate + Hydrogen Ion + PS(18:0/18:0); catalysed by CDP-diacylglycerol--serine O-phosphatidyltransferase (pssA)
8. Hydrogen Ion + PS(18:0/18:0) => PE(18:0/18:0) + Carbon dioxide; catalysed by Phosphatidylserine decarboxylase proenzyme (psd)

Linked pathways
glycolysis and pyruvate dehydrogenase (SMP00807)

Proteins
1-acyl-sn-glycerol-3-phosphate acyltransferase (plsC, P26647); Glycerol-3-phosphate dehydrogenase [NAD(P)+] (gpsA, P0A6S7); CDP-diacylglycerol--serine O-phosphatidyltransferase (pssA, P23830); Acyl carrier protein (acpP, P0A6A8); Glycerol-3-phosphate acyltransferase (plsB, P0A7A7); Phosphatidate cytidylyltransferase (cdsA, P0ABG1); Phosphatidylserine decarboxylase proenzyme (psd, P0A8K1)

Metabolites
CDP-DG(18:0/18:0); Carbon dioxide; Coenzyme A; Cytidine monophosphate; Cytidine triphosphate; DG(18:0/18:0/0:0); DG(19:1(9Z)/18:1(9Z)/0:0); Dihydroxyacetone phosphate; Glycerol 3-phosphate; Hydrogen Ion; L-Serine; LPA(18:1(9Z)/0:0); NADP; NADPH; Octadecenoyl-CoA (N-C18:1CoA); PE(18:0/18:0); PS(18:0/18:0); Pyrophosphate; Stearoyl-CoA

Summary
Phospholipids are membrane components in E. coli. The major phospholipids of E. coli are phosphatidylethanolamine, phosphatidylglycerol, and cardiolipin. All phospholipids contain sn-glycerol-3-phosphate esterified with fatty acids at the sn-1 and sn-2 positions. The reaction starts from a glycerone phosphate (dihydroxyacetone phosphate) produced in glycolysis. The glycerone phosphate is transformed into an sn-glycerol 3-phosphate (glycerol 3 phosphate) by NADPH-driven glycerol-3-phosphate dehydrogenase. sn-Glycerol 3-phosphate is transformed to a 1-acyl-sn-glycerol 3-phosphate (lysophosphatidic acid). This can be achieved by an sn-glycerol-3-phosphate acyltransferase that interacts either with a long-chain acyl-CoA or with an acyl-[acp]. The 1-acyl-sn-glycerol 3-phosphate is transformed into a 1,2-diacyl-sn-glycerol 3-phosphate (phosphatidic acid) through a 1-acylglycerol-3-phosphate O-acyltransferase. This compound is then converted into a CPD-diacylglycerol through a CTP phosphatidate cytididyltransferase. CPD-diacylglycerol can be transformed either into an L-1-phosphatidylserine or an L-1-phosphatidylglycerol-phosphate through a phosphatidylserine synthase or a phosphatidylglycerophosphate synthase, respectively. The L-1-phosphatidylserine transforms into L-1-phosphatidylethanolamine through a phosphatidylserine decarboxylase. On the other hand, L-1-phosphatidylglycerol-phosphate gets transformed into an L-1-phosphatidyl-glycerol through a phosphatidylglycerophosphatase. These 2 products combine to produce a cardiolipin and an ethanolamine. The L-1 phosphatidyl-glycerol can also interact with cardiolipin synthase resulting in a glycerol and a cardiolipin.

References
PMID 26443744, PMID 8041620, PMID 9278503, PMID 16738553, PMID 10074094, PMID 6251087, PMID 6997313, PMID 1557036, PMID 2995358, PMID 2002065, PMID 9205837, PMID 3042771, PMID 7610040, PMID 3003065, PMID 8195097, PMID 9097040, PMID 2846511, PMID 8940025